Glycerophospholipid metabolism in Methanosarcina acetivorans C2A
Subsystem of Published model iMB745, a genome-scale metabolic model of Methanosarcina acetivorans C2A. It holds 1 reaction and 1 gene.
The model file names no subsystems; reactions are grouped by the subsystem or pathway that their identifiers have in BiGG, VMH, KEGG or MetaCyc, so a group may be only a fragment of its pathway.

1. AraM
   glyc1p + nadp → dhap + h + nadph  (cytoplasm)
   Genes: MA_RS19205